Pathway: Nitrogen cycle - Belliella baltica
KEGG pathway bbd01310
Organism: Belliella baltica (Prokaryotes > Bacteria > Bacteroidota > Belliella)
Genes are placed on KEGG's reference pathway by orthology. The organism may not use every step.
Class: Pathway map

Denitrification, nitrate => nitrogen (module M00529, partly present)
1. Nitrate => Nitrite. Nitrite + Acceptor + H2O <=> Nitrate + Reduced acceptor (R00798, EC 1.7.99.-). Catalysed by assimilatory nitrate reductase catalytic subunit: Belba_1997.
2. Nitrite => Nitric oxide. Nitric oxide + H2O + Ferricytochrome c <=> Nitrite + Ferrocytochrome c + H+ (R00783, EC 1.7.2.1). Catalysed by nitrite reductase (NO-forming): Belba_2007. Alternatively: Nitric oxide + H2O + Oxidized azurin <=> Nitrite + Reduced azurin + H+ (R00785, EC 1.7.2.1). Catalysed by nitrite reductase (NO-forming): Belba_2007.
3. Nitric oxide => Nitrous oxide. 2 Nitric oxide + 2 Ferrocytochrome c + 2 H+ <=> Nitrous oxide + 2 Ferricytochrome c + H2O (R00294, EC 1.7.2.5). Catalysed by nitric oxide reductase subunit C: Belba_2009; nitric oxide reductase subunit B: Belba_2010.
4. Nitrous oxide => Nitrogen. Nitrogen + 2 Ferricytochrome c + H2O <=> Nitrous oxide + 2 Ferrocytochrome c + 2 H+ (R02804, EC 1.7.2.4). Catalysed by nitrous-oxide reductase: Belba_1979.

Further reactions
Nitrite => Ammonia. Ammonia + 2 H2O + 6 Ferricytochrome c <=> Nitrite + 6 Ferrocytochrome c + 6 H+ (R05712, EC 1.7.2.2). Catalysed by nitrite reductase (cytochrome c-552): Belba_2610; cytochrome c nitrite reductase small subunit: Belba_2611.
